# De Novo Triacylglycerol Biosynthesis TG(21:0/8:0/i-12:0) (SMP0035506, PW036408)

Organism: Homo sapiens
Category: Metabolic

## Description
A triglyceride (TG, triacylglycerol, TAG, or triacylglyceride) is an ester derived from glycerol and three fatty acids. Triglycerides are the main constituents of body fat in humans and other animals, as well as vegetable fat. They are also present in the blood to enable the bidirectional transference of adipose fat and blood glucose from the liver, and are a major component of human skin oils. (Wikipedia) De novo biosynthesis of triglycerides is also known as the phosphatidic acid pathway, and it is mainly associated with the liver and adipose tissue. All membrane-localized enzymes are coloured dark green in the image. First, dihydroxyacetone phosphate (or glycerone phosphate) from glycolysis is used by the cytosolic enzyme glycerol-3-phosphate dehydrogenase [NAD(+)] to synthesize sn-glycerol 3-phosphate. Second, the mitochondrial outer membrane enzyme glycerol-3-phosphate acyltransferase esterifies an acyl-group to the sn-1 position of sn-glycerol 3-phosphate to form 1-acyl-sn-glycerol 3-phosphate (lysophosphatidic acid or LPA). The next three steps are localized to the endoplasmic reticulum membrane. The enzyme 1-acyl-sn-glycerol-3-phosphate acyltransferase converts LPA into phosphatidic acid (1,2-diacyl-sn-glycerol 3-phosphate) by esterifying an acyl-group to the sn-2 position of the glycerol backbone. Next, magnesium-dependent phosphatidate phosphatase catalyzes the conversion of phosphatidic acid into diacylglycerol. Last, the enzyme diacylglycerol O-acyltransferase synthesizes triacylglycerol from diacylglycerol and a fatty acyl-CoA.

## Proteins
Glycerol-3-phosphate acyltransferase 1, mitochondrial (GPAM, Q9HCL2); Glycerol-3-phosphate dehydrogenase [NAD(+)], cytoplasmic (GPD1, P21695); 1-acyl-sn-glycerol-3-phosphate acyltransferase alpha (AGPAT1, Q99943); Diacylglycerol O-acyltransferase 1 (DGAT1, O75907); Phosphatidate phosphatase LPIN1 (LPIN1, Q14693)

## Metabolites
Coenzyme A; DG(21:0/8:0/0:0); Dihydroxyacetone phosphate; Glycerol 3-phosphate; Heneicosanoyl-CoA; Hydrogen Ion; Isododecanoyl-CoA; LPA(21:0/0:0); NAD; NADH; Octanoyl-CoA; PA(21:0/8:0); Phosphate; TG(21:0/8:0/i-12:0); Water

## Steps
1. NADH + Dihydroxyacetone phosphate + Hydrogen Ion => NAD + Glycerol 3-phosphate; enzyme: Glycerol-3-phosphate dehydrogenase [NAD(+)], cytoplasmic (GPD1)
2. Heneicosanoyl-CoA + Glycerol 3-phosphate => Coenzyme A + LPA(21:0/0:0); enzyme: Glycerol-3-phosphate acyltransferase 1, mitochondrial (GPAM)
3. LPA(21:0/0:0) + Octanoyl-CoA => Coenzyme A + PA(21:0/8:0); enzyme: 1-acyl-sn-glycerol-3-phosphate acyltransferase alpha (AGPAT1)
4. Water + PA(21:0/8:0) => DG(21:0/8:0/0:0) + Phosphate; enzyme: Phosphatidate phosphatase LPIN1 (LPIN1)
5. DG(21:0/8:0/0:0) + Isododecanoyl-CoA => Coenzyme A + TG(21:0/8:0/i-12:0); enzyme: Diacylglycerol O-acyltransferase 1 (DGAT1)

## Linked pathways
Glycolysis via Dihydroxyacetone phosphate

## References
PMID 18238778, PMID 21873652, PMID 16214399, PMID 8944226, PMID 24549054, PMID 7772607, PMID 14702039, PMID 17974005